Cardiolipin Biosynthesis CL(12:0/16:0/18:0/24:1(11Z)) (PW007223)

Organism: Saccharomyces cerevisiae S288C
Source: YMDB

Proteins
Probable 1-acyl-sn-glycerol-3-phosphate acyltransferase (SLC1, YDL052C, P33333); Glycerol-3-phosphate O-acyltransferase 1 (GPT1, YBL011W, P32784); Glycerol-3-phosphate O-acyltransferase 2 (GPT2, YKR067W, P36148); Lysophospholipid acyltransferase (ALE1, YOR175C, Q08548); CDP-diacylglycerol--glycerol-3-phosphate 3-phosphatidyltransferase (PGS1, YCL004W, P25578); Phosphatidate cytidylyltransferase (CDS1, YBR029C, P38221); Cardiolipin synthase (CRD1, YDL142C, Q07560); Lipase 5 (TGL5, YOR081C, Q12043); Lipase 4 (TGL4, YKR089C, P36165); Phosphatidylglycerophosphatase GEP4, mitochondrial (GEP4, YHR100C, P38812); Taz1p (N1NWI7); Cld1p (N1P9W4); Mitochondrial distribution and morphology protein 35 (MDM35, YKL053C-A, O60200); Mitochondrial distribution and morphology protein 10 (MDM10, YAL010C, P18409); Maintenance of mitochondrial morphology protein 1 (MMM1, YLL006W, P41800); Mitochondrial distribution and morphology protein 34 (MDM34, YGL219C, P53083); Phosphatidate cytidylyltransferase, mitochondrial (TAM41, YGR046W, P53230); Protein UPS1, mitochondrial (UPS1, YLR193C, Q05776); Lysophosphatidic acid:oleoyl-CoA acyltransferase 1 (LOA1, YPR139C, Q06508); Mitochondrial distribution and morphology protein 12 (MDM12, YOL009C, Q92328)

Metabolites
Coenzyme A; Glycerol 3-phosphate; Pyrophosphate; LPA(16:0/0:0); Cytidine triphosphate; Palmityl-CoA; Dihydroxyacetone phosphate; Cytidine monophosphate; NADPH; NADP; hexadec-2-enoyl-CoA; palmitoyl-CoA; hydron; water; phosphate; PA(12:0/16:0); PA(16:0/16:1(9Z)); CL(12:0/16:0/18:0/24:1(11Z)); 1-MLCL(0:0/12:0/16:0/18:0); 2-MLCL(12:0/16:0/18:0/0:0); CDP-DG(12:0/16:0); CDP-DG(18:0/24:1(11Z)); PGP(16:0/16:0); PG(16:0/16:0); Glycerone phosphate

Reactions of these enzymes among the pathway's metabolites
1. PA(12:0/16:0) + Hydrogen Ion + Cytidine triphosphate => Pyrophosphate + CDP-DG(12:0/16:0); enzyme: Phosphatidate cytidylyltransferase (CDS1), Phosphatidate cytidylyltransferase, mitochondrial (TAM41)
2. CDP-DG(12:0/16:0) + Glycerol 3-phosphate => PGP(16:0/16:0) + Hydrogen Ion + Cytidine monophosphate; enzyme: CDP-diacylglycerol--glycerol-3-phosphate 3-phosphatidyltransferase (PGS1)
3. PGP(16:0/16:0) + water => phosphate + PG(16:0/16:0); enzyme: Phosphatidylglycerophosphatase GEP4, mitochondrial (GEP4)
4. PG(16:0/16:0) + CDP-DG(18:0/24:1(11Z)) => Cytidine monophosphate + Hydrogen Ion + CL(12:0/16:0/18:0/24:1(11Z)); enzyme: Cardiolipin synthase (CRD1)
5. CL(12:0/16:0/18:0/24:1(11Z)) => 1-MLCL(0:0/12:0/16:0/18:0); enzyme: Cld1p (N1P9W4)
6. 2-MLCL(12:0/16:0/18:0/0:0) => CL(12:0/16:0/18:0/24:1(11Z)); enzyme: Taz1p (N1NWI7)